One subsystem of 1262691.0 (lanl/friendlyNets), a genome-scale metabolic model of Akkermansia sp. CAG:344: 11 reactions and 10 genes.
The model file names no subsystems; reactions are grouped by the subsystem or pathway that their identifiers have in BiGG, VMH, KEGG or MetaCyc, so a group may be only a fragment of its pathway.

1. Nicotinamide ribonucleotide phosphohydrolase, EC 3.1.3.5
   Nicotinamide ribonucleotide + H2O → N-Ribosylnicotinamide + Phosphate  (cytosol)
   Genes: CDD97481.1

2. Nicotinamide-D-ribonucleotide amidohydrolase, EC 3.5.1.42
   H2O + Nicotinamide ribonucleotide ⇌ NH3 + Nicotinate ribonucleotide  (cytosol)
   Genes: CDD96731.1

3. Nicotinate D-ribonucleotide phosphohydrolase, EC 3.1.3.5
   Nicotinate ribonucleotide + H2O → Nicotinate D-ribonucleoside + Phosphate  (cytosol)
   Genes: CDD97502.1 or CDD97481.1

4. ATP:nicotinamide-nucleotide adenylyltransferase, EC 2.7.7.1, 2.7.7.18
   ATP + Nicotinate ribonucleotide ⇌ Deamido-NAD + PPi  (cytosol)
   Genes: CDD96805.1

5. deamido-NAD+:ammonia ligase (AMP-forming), EC 6.3.1.5, 6.3.5.1
   ATP + NH3 + Deamido-NAD → NAD + PPi + AMP + 2 H+  (cytosol)
   Genes: CDD94265.1 or CDD93910.1

6. ATP:nicotinamide-nucleotide adenylyltransferase, EC 2.7.7.1, 2.7.7.18
   ATP + Nicotinamide ribonucleotide → NAD + PPi  (cytosol)
   Genes: CDD96805.1

7. ATP:NAD+ 2'-phosphotransferase, EC 2.7.1.23
   ATP + NAD → NADP + ADP + H+  (cytosol)
   Genes: CDD97483.1

8. L-aspartate:oxygen oxidoreductase, EC 1.4.3.16
   O2 + L-Aspartate → H2O2 + H+ + Iminoaspartate  (cytosol)
   Genes: CDD95510.1

9. glycerone phosphate:iminosuccinate alkyltransferase (cyclizing), EC 2.5.1.72
   Glycerone-phosphate + Iminoaspartate → Quinolinate + 2 H2O + Phosphate  (cytosol)
   Genes: CDD93461.1

10. Nicotinate-nucleotide:pyrophosphate phosphoribosyltransferase (carboxylating), EC 2.4.2.19
   H+ + PRPP + Quinolinate → CO2 + PPi + Nicotinate ribonucleotide  (cytosol)
   Genes: CDD95447.1

11. Nicotinate D-ribonucleotide:diphosphate phosphoribosyltransferase, EC 2.4.2.11
   PRPP + Niacin → PPi + Nicotinate ribonucleotide  (cytosol)

Subsystem: Nicotinate and nicotinamide metabolism